# Methane metabolism - Dehalobacter sp. CP
KEGG pathway deha00680
Organism: Dehalobacter sp. CP (Prokaryotes > Bacteria > Clostridia > Dehalobacter)
Derived from the reference map by orthology, which does not show that the pathway is active here.
Only part of this genome's gene assignments is listed here.
Class: Metabolism > Energy metabolism

Methane is metabolized principally by methanotrophs and methanogens in the global carbon cycle. Methanotrophs consume methane as the only source of carbon, while methanogens produce methane as a metabolic byproduct. Methylotrophs, which are microorganisms that can obtain energy for growth by oxidizing one-carbon compounds, such as methanol and methane, are situated between methanotrophs and methanogens. Methanogens can obtain energy for growth by converting a limited number of substrates to methane under anaerobic conditions. Three types of methanogenic pathways are known: CO2 to methane, methanol to methane, and acetate to methane. Methanogens use 2-mercaptoethanesulfonate (CoM; coenzyme M) as the terminal methyl carrier in methanogenesis and have four enzymes for CoM biosynthesis. Coenzyme B-Coenzyme M heterodisulfide reductase (Hdr), requiring for the final reaction steps of methanogenic pathway, is divided into two types: cytoplasmic HdrABC in most methanogens and membrane-bound HdrED in Methanosarcina species. In methanotrophs and methyltrophs methane is oxidized to form formaldehyde, which is at the diverging point for further oxidation to CO2 for energy source and assimilation for biosynthesis. There are three pathways that convert formaldehyde to C2 or C3 compounds: serine pathway, ribulose monophosphate pathway, and xylulose monophosphate pathway. The first two pathways are found in prokaryotes and the third is found in yeast. As a special case of methylotrophs, various amines can be used as carbon sources in trimethylamine metabolism.

## Serine biosynthesis, glycerate-3P => serine (module M00020, partly present)
1) 3-Phospho-D-glycerate => 3-Phosphonooxypyruvate. 3-Phospho-D-glycerate + NAD+ <=> 3-Phosphonooxypyruvate + NADH + H+ (R01513, EC 1.1.1.95). Catalysed by D-3-phosphoglycerate dehydrogenase / 2-oxoglutarate reductase: serA (AAH944_04735).
2) 3-Phosphonooxypyruvate => O-Phospho-L-serine. O-Phospho-L-serine + 2-Oxoglutarate <=> 3-Phosphonooxypyruvate + L-Glutamate (R04173, EC 2.6.1.52). Catalysed by phosphoserine aminotransferase: serC (AAH944_00785).
3) O-Phospho-L-serine => L-Serine. Reaction R00582.

## Formaldehyde assimilation, ribulose monophosphate pathway (module M00345, partly present)
1) D-Ribulose 5-phosphate + Formaldehyde => D-arabino-Hex-3-ulose 6-phosphate. Reaction R05338.
2) D-arabino-Hex-3-ulose 6-phosphate => D-Fructose 6-phosphate. Reaction R05339.
3) D-Fructose 6-phosphate => D-Fructose 1,6-bisphosphate. ATP + D-Fructose 6-phosphate <=> ADP + D-Fructose 1,6-bisphosphate (R00756, EC 2.7.1.11). Catalysed by 6-phosphofructokinase 1: pfkA (AAH944_08055).
4) D-Fructose 1,6-bisphosphate <=> D-Glyceraldehyde 3-phosphate. D-Fructose 1,6-bisphosphate <=> Glycerone phosphate + D-Glyceraldehyde 3-phosphate (R01068, EC 4.1.2.13). Catalysed by fructose-bisphosphate aldolase, class II: fba (AAH944_13600).

## Further reactions
- Glycine => L-Serine. 5,10-Methylenetetrahydrofolate + Glycine + H2O <=> Tetrahydrofolate + L-Serine (R00945, EC 2.1.2.1). Catalysed by glycine hydroxymethyltransferase: glyA (AAH944_14005).
- 2-Phospho-D-glycerate <=> Phosphoenolpyruvate. 2-Phospho-D-glycerate <=> Phosphoenolpyruvate + H2O (R00658, EC 4.2.1.11). Catalysed by enolase 1/2/3: eno (AAH944_13690).
- Acetate <=> Acetyl phosphate. ATP + Acetate <=> ADP + Acetyl phosphate (R00315, EC 2.7.2.1). Catalysed by acetate kinase: AAH944_04540.
- Acetyl-CoA => 5-Methyl-5,6,7,8-tetrahydromethanopterin. Acetyl-CoA + 5,6,7,8-Tetrahydromethanopterin <=> CoA + 5-Methyl-5,6,7,8-tetrahydromethanopterin + CO (R09096). Catalysed by acetyl-CoA decarbonylase/synthase, CODH/ACS complex subunit delta: acsD (AAH944_00410); acetyl-CoA decarbonylase/synthase, CODH/ACS complex subunit gamma: acsC (AAH944_00405).
- D-Fructose 1,6-bisphosphate => D-Fructose 6-phosphate. D-Fructose 1,6-bisphosphate + H2O <=> D-Fructose 6-phosphate + Orthophosphate (R00762, EC 3.1.3.11). Catalysed by fructose-1,6-bisphosphatase II: glpX (AAH944_14055).
- CO2 <=> CO. CO + H2O + 2 Oxidized ferredoxin <=> CO2 + 2 Reduced ferredoxin + 2 H+ (R07157, EC 1.2.7.4). Catalysed by anaerobic carbon-monoxide dehydrogenase catalytic subunit: cooS (AAH944_00425).
- CO => Acetyl-CoA. Acetyl-CoA + Tetrahydrosarcinapterin <=> CoA + 5-Methyl-H4SPT + CO (R10219). Catalysed by acetyl-CoA decarbonylase/synthase, CODH/ACS complex subunit delta: acsD; acetyl-CoA decarbonylase/synthase, CODH/ACS complex subunit gamma: acsC.
- L-Serine => 5,10-Methylenetetrahydromethanopterin. L-Serine + 5,6,7,8-Tetrahydromethanopterin <=> 5,10-Methylenetetrahydromethanopterin + Glycine + H2O (R09099, EC 2.1.2.1). Catalysed by glycine hydroxymethyltransferase: glyA.
- 2-Phospho-D-glycerate <=> 3-Phospho-D-glycerate (R01518, EC 5.4.2.12). Catalysed by 2,3-bisphosphoglycerate-independent phosphoglycerate mutase: gpmI (AAH944_13695); 2,3-bisphosphoglycerate-independent phosphoglycerate mutase: AAH944_07725.
- CO2 => Formate. Formate + NADP+ <=> CO2 + NADPH + H+ (R00134, EC 1.17.1.10). Catalysed by formate dehydrogenase (NADP+) alpha subunit: fdhF (AAH944_03305).
- Formate => CO2. Formate + NAD+ <=> H+ + CO2 + NADH (R00519, EC 1.17.1.9). Catalysed by formate dehydrogenase major subunit: fdnG (AAH944_08305); formate dehydrogenase iron-sulfur subunit: AAH944_08300.
